One subsystem of EMBL GEMs Ethanoligenens harbinense YUAN 3, a genome-scale metabolic model of Ethanoligenens harbinense YUAN 3: 11 reactions and 11 genes.
The model file names no subsystems; reactions are grouped by the subsystem or pathway that their identifiers have in BiGG, VMH, KEGG or MetaCyc, so a group may be only a fragment of its pathway.

1. G6PDH1, EC 1.1.1.363
   D-Glucose 6-phosphate + NAD+ -> 6-phospho-D-glucono-1,5-lactone + H+ + NADH  (cytosol)

2. 6-phosphogluconolactonase, EC 3.1.1.31
   6-phospho-D-glucono-1,5-lactone + H2O -> 6-Phospho-D-gluconate + H+  (cytosol)
   Genes: WP_083803750.1

3. Phosphogluconate dehydrogenase, EC 1.1.1.44
   6-Phospho-D-gluconate + NADP+ -> CO2 + NADPH + D-Ribulose 5-phosphate  (cytosol)

4. Ribulose 5-phosphate 3-epimerase, EC 5.1.3.1
   D-Ribulose 5-phosphate <-> D-Xylulose 5-phosphate  (cytosol)
   Genes: WP_013484009.1

5. Transketolase, EC 2.2.1.1
   Alpha-D-Ribose 5-phosphate + D-Xylulose 5-phosphate <-> Glyceraldehyde 3-phosphate + Sedoheptulose 7-phosphate  (cytosol)
   Genes: WP_013484644.1 and WP_013484645.1

6. Transaldolase, EC 2.2.1.2
   Glyceraldehyde 3-phosphate + Sedoheptulose 7-phosphate <-> D-Erythrose 4-phosphate + D-Fructose 6-phosphate  (cytosol)
   Genes: WP_013484595.1

7. Sedoheptulose 1,7-bisphosphate D-glyceraldehyde-3-phosphate-lyase, EC 4.1.2.13
   Sedoheptulose 1,7-bisphosphate <-> Dihydroxyacetone phosphate + D-Erythrose 4-phosphate  (cytosol)
   Genes: WP_013484669.1

8. Transketolase, EC 2.2.1.1
   D-Erythrose 4-phosphate + D-Xylulose 5-phosphate <-> D-Fructose 6-phosphate + Glyceraldehyde 3-phosphate  (cytosol)
   Genes: WP_013484644.1 and WP_013484645.1

9. Phosphofructokinase (s7p), EC 2.7.1.11
   ATP + Sedoheptulose 7-phosphate -> ADP + H+ + Sedoheptulose 1,7-bisphosphate  (cytosol)
   Genes: WP_013485242.1

10. Ribose-5-phosphate isomerase, EC 5.3.1.6
   Alpha-D-Ribose 5-phosphate <-> D-Ribulose 5-phosphate  (cytosol)
   Genes: WP_013484720.1 or WP_013485588.1 or WP_013486511.1

11. Glucose 6 phosphate isomerase, EC 5.3.1.9
   D-Glucose 6-phosphate <-> Beta D glucose 6 phosphate  (cytosol)
   Genes: WP_013485061.1

Genes: WP_013484669.1, WP_013485061.1, WP_013485242.1, WP_083803750.1, WP_013484009.1, WP_013484720.1, WP_013485588.1, WP_013486511.1, WP_013484595.1, WP_013484644.1, WP_013484645.1

Subsystem: Pentose phosphate pathway